UDP-alpha-D-glucose biosynthesis I in an organism or community that the file does not name
Subsystem of PC (cumbof/muODE), a genome-scale metabolic model of an organism or community that the file does not name. It holds 5 reactions and 1 gene.

1. alpha-D-Glucose 1-phosphate 1,6-phosphomutase (rxn00704_c0), EC 5.4.2.2
   Glucose-1-phosphate <-> D-glucose-6-phosphate  (cytosol)
   Genes: CP102288_1_566
   KEGG R08639; MetaNetX MNXR102548

2. D-Ribose 1,5-phosphomutase (rxn00778_c0), EC 5.4.2.2
   Ribose 1-phosphate <-> ribose-5-phosphate  (cytosol)
   Genes: CP102288_1_566
   MetaNetX MNXR106810

3. alpha-D-Hexose 1-phosphate 1,6-phosphomutase (rxn02379_c0), EC 5.4.2.2
   alpha-D-Hexose 1-phosphate <-> alpha-D-Hexose 6-phosphate  (cytosol)
   Genes: CP102288_1_566
   KEGG R03319; MetaNetX MNXR108091

4. alpha-D-glucose 1,6-phosphomutase (rxn12204_c0), EC 5.4.2.2
   Glucose-1-phosphate <-> beta-D-Glucose 6-phosphate  (cytosol)
   Genes: CP102288_1_566

5. D-Ribose 1,5-phosphomutase (rxn15115_c0), EC 5.4.2.2
   Ribose 1-phosphate <-> alpha-D-Ribose 5-phosphate  (cytosol)
   Genes: CP102288_1_566